# Phosphatidylcholine Biosynthesis PC(18:2(9Z,12Z)/22:0) (SMP0063866, PW064874)

Organism: Arabidopsis thaliana
Category: Metabolite Pathway / Metabolic

## Summary
Phosphatidylcholines (PC) are a class of phospholipids that incorporate a phosphocholine headgroup into a diacylglycerol backbone. They are the most abundant phospholipid in eukaryotic cell membranes and has both structural and signalling roles. In eukaryotes, there exist two phosphatidylcholine biosynthesis pathways: the Kennedy pathway and the methylation pathway. The Kennedy pathway begins with the direct phosphorylation of free choline into phosphocholine followed by conversion into CDP-choline and subsequently phosphatidylcholine. It is the major synthesis route in animals. The methylation pathway involves the 3 successive methylations of phosphoethanolamine to form phosphocholine which is then funnelled into the Kennedy pathway to make phosphatidylcholine. In plants, phosphatidylcholine biosynthesis is implemented using a mix between the two pathways. An alternative of the methylation pathway uses phosphatidylethanolamine as a starting compound, but no enzyme has been found in Arabidopsis to catalyze the first methylation to form phosphatidyl-N-methylethanolamine. Many enzymes involved in this pathway are localized to the cell membrane but are not drawn as such for clarity. Instead, they are indicated with a dark green colour and appear to be free floating in the cytosol. The first reaction of the Kennedy pathway involves the membrane-localized enzyme choline/ethanolamine kinase catalyzing the conversion of choline into phosphocholine. Second, choline-phosphate cytidylyltransferase catalyzes the conversion of phosphocholine to CDP-choline. Last, choline/ethanolaminephosphotransferase, localized to the cell membrane, catalyzes phosphatidylcholine biosynthesis from CDP-choline. It requires either magnesium or manganese ions as cofactors. Note that phosphatidylcholine can be converted to either phosphocholine by a non-specific phospholipase or converted to choline by phospholipase D. Phosphocholine can also be converted to choline via phosphoethanolamine/phosphocholine phosphatase. The methylation pathway begins with serine decarboxylase catalyzing the biosynthesis of ethanolamine from serine. It requires pyridoxal 5'-phosphate as a cofactor. Next, choline/ethanolamine kinase, localized to the cell membrane, catalyzes the conversion of ethanolamine to phosphoethanolamine. Phosphoethanolamine N-methyltransferase (PEAMT), located in the cytosol, then catalyzes three sequential N-methylation steps to convert phosphoethanolamine to phosphocholine. PEAMT uses S-adenosyl-L-methionine as a methyl donor. Phosphocholine then enters the Kennedy pathway. Alternatively, in a subpathway parallel to the Kennedy pathway, phosphoethanolamine can be converted into phosphatidylethanolamine. Phosphatidylethanolamine is also synthesized from phosphatidylserine in the endoplasmic reticulum by phosphatidylserine decarboxylase. Note that phosphatidylethanolamine can be converted to either phosphoethanolamine by a non-specific phospholipase or converted to ethanolamine by phospholipase D. The two methylated intermediates N-methylethanolamine phosphate and N-dimethylethanolamine phosphate can also undergo reactions parallel to the Kennedy pathway to form the methylated intermediates of phosphatidylethanolamine (otherwise catalyzed by phosphatidyl-N-methylethanolamine N-methyltransferase, localized to the endoplasmic reticulum membrane, to form phosphatidylcholine).

## Reactions and transport
1. Hydrogen Ion + L-Serine => Ethanolamine + Carbon dioxide; catalyst: serine decarboxylase (EMB1075); EC 4.1.1.-
2. Ethanolamine + Adenosine triphosphate => Adenosine diphosphate + Hydrogen Ion + O-Phosphoethanolamine; catalyst: choline/ethanolamine kinase (CK1); EC 2.7.1.82
3. O-Phosphoethanolamine + S-Adenosylmethionine => S-Adenosylhomocysteine + Hydrogen Ion + N-methylethanolamine phosphate; catalyst: phosphoethanolamine N-methyltransferase 1 (XPL1); EC 2.1.1.103
4. N-methylethanolamine phosphate + S-Adenosylmethionine => S-Adenosylhomocysteine + Hydrogen Ion + N-dimethylethanolamine phosphate; catalyst: phosphoethanolamine N-methyltransferase 1 (XPL1); EC 2.1.1.103
5. N-dimethylethanolamine phosphate + S-Adenosylmethionine => S-Adenosylhomocysteine + Hydrogen Ion + Phosphorylcholine; catalyst: phosphoethanolamine N-methyltransferase 1 (XPL1)
6. Water + Phosphorylcholine => Choline + Pyrophosphate; catalyst: phosphoethanolamine/phosphocholine phosphatase (PEPC1); EC 3.1.3.75
7. Choline + Adenosine triphosphate => Adenosine diphosphate + Phosphorylcholine; catalyst: choline/ethanolamine kinase (CK1)
8. Cytidine triphosphate + Phosphorylcholine => CDP-Choline + Pyrophosphate; catalyst: choline-phosphate cytidylyltransferase 1 (CCT1); EC 2.7.7.15
9. Cytidine triphosphate + Hydrogen Ion + N-dimethylethanolamine phosphate => CDP-N-dimethylethanolamine + Pyrophosphate; catalyst: choline-phosphate cytidylyltransferase 1 (CCT1); EC 2.7.7.-
10. Cytidine triphosphate + Hydrogen Ion + N-methylethanolamine phosphate => CDP-N-methylethanolamine + Pyrophosphate; catalyst: choline-phosphate cytidylyltransferase 1 (CCT1); EC 2.7.7.57
11. Cytidine triphosphate + O-Phosphoethanolamine => CDP-Ethanolamine + Pyrophosphate; catalyst: ethanolamine-phosphate cytidylyltransferase (PECT1); EC 2.7.7.14
12. PS(18:2(9Z,12Z)/22:0) => Carbon dioxide + PE(18:2(9Z,12Z)/22:0); catalyst: phosphatidylserine decarboxylase proenzyme 3 (PSD3)
13. Transport: PE(18:2(9Z,12Z)/22:0) [Endoplasmic Reticulum] => PE(18:2(9Z,12Z)/22:0) [Cytoplasm]
14. Water + PE(18:2(9Z,12Z)/22:0) => Ethanolamine + PA(18:2(9Z,12Z)/22:0); catalyst: phospholipase D alpha (PLDALPHA1)
15. Water + PE(18:2(9Z,12Z)/22:0) => DG(18:2(9Z,12Z)/22:0/0:0) + O-Phosphoethanolamine; catalyst: non-specific phospholipase C4 (NPC4)
16. DG(18:2(9Z,12Z)/22:0/0:0) + CDP-Choline => Cytidine monophosphate + PC(18:2(9Z,12Z)/22:0) + Hydrogen Ion; catalyst: choline/ethanolaminephosphotransferase 1 (AAPT1); EC 2.7.8.2
17. Transport: PC(18:2(9Z,12Z)/22:0) [Endoplasmic Reticulum] => PC(18:2(9Z,12Z)/22:0) [Cytoplasm]
18. Water + PC(18:2(9Z,12Z)/22:0) => DG(18:2(9Z,12Z)/22:0/0:0) + Phosphorylcholine; catalyst: non-specific phospholipase C4 (NPC4)
19. DG(18:2(9Z,12Z)/22:0/0:0) + CDP-N-dimethylethanolamine => Cytidine monophosphate + Hydrogen Ion + PE-NMe2(18:2(9Z,12Z)/22:0); catalyst: choline/ethanolaminephosphotransferase 1 (AAPT1); EC 2.7.8.-
20. Transport: PE-NMe2(18:2(9Z,12Z)/22:0) [Cytoplasm] => PE-NMe2(18:2(9Z,12Z)/22:0) [Endoplasmic Reticulum]
21. PE-NMe2(18:2(9Z,12Z)/22:0) + S-Adenosylmethionine => S-Adenosylhomocysteine + PC(18:2(9Z,12Z)/22:0); catalyst: phosphatidyl-N-methylethanolamine N-methyltransferase (PLMT)
22. Water + PC(18:2(9Z,12Z)/22:0) => Hydrogen Ion + Choline + PA(18:2(9Z,12Z)/22:0); catalyst: phospholipase D alpha (PLDALPHA1)
23. DG(18:2(9Z,12Z)/22:0/0:0) + CDP-N-methylethanolamine => Cytidine monophosphate + PE-NMe(18:2(9Z,12Z)/22:0) + Hydrogen Ion; catalyst: choline/ethanolaminephosphotransferase 1 (AAPT1); EC 2.7.8.-
24. Transport: PE-NMe(18:2(9Z,12Z)/22:0) [Cytoplasm] => PE-NMe(18:2(9Z,12Z)/22:0) [Endoplasmic Reticulum]
25. PE-NMe(18:2(9Z,12Z)/22:0) + S-Adenosylmethionine => S-Adenosylhomocysteine + PE-NMe2(18:2(9Z,12Z)/22:0); catalyst: phosphatidyl-N-methylethanolamine N-methyltransferase (PLMT)
26. DG(18:2(9Z,12Z)/22:0/0:0) + CDP-Ethanolamine => Cytidine monophosphate + PE(18:2(9Z,12Z)/22:0); catalyst: choline/ethanolaminephosphotransferase 1 (AAPT1)

## Proteins
choline-phosphate cytidylyltransferase 1 (CCT1, Q9ZV56); choline/ethanolamine kinase (CK1, Q9M9H6); serine decarboxylase (EMB1075, Q9MA74); phosphoethanolamine/phosphocholine phosphatase (PEPC1, Q9FZ62); phosphoethanolamine N-methyltransferase 1 (XPL1, Q9FR44); phospholipase D alpha (PLDALPHA1, Q38882); phosphatidyl-N-methylethanolamine N-methyltransferase (PLMT, Q9SAH5); phosphatidylserine decarboxylase proenzyme 3 (PSD3, A4GNA8); non-specific phospholipase C4 (NPC4, Q9SRQ7); choline/ethanolaminephosphotransferase 1 (AAPT1, O82567); ethanolamine-phosphate cytidylyltransferase (PECT1, Q9ZVI9)

## Metabolites
Adenosine diphosphate; Adenosine triphosphate; CDP-Choline; CDP-Ethanolamine; CDP-N-dimethylethanolamine; CDP-N-methylethanolamine; Carbon dioxide; Choline; Cytidine monophosphate; Cytidine triphosphate; DG(18:2(9Z,12Z)/22:0/0:0); Ethanolamine; Hydrogen Ion; L-Serine; N-dimethylethanolamine phosphate; N-methylethanolamine phosphate; O-Phosphoethanolamine; PA(18:2(9Z,12Z)/22:0); PC(18:2(9Z,12Z)/22:0); PE(18:2(9Z,12Z)/22:0); PE-NMe(18:2(9Z,12Z)/22:0); PE-NMe2(18:2(9Z,12Z)/22:0); PS(18:2(9Z,12Z)/22:0); Phosphorylcholine; Pyrophosphate; S-Adenosylhomocysteine; S-Adenosylmethionine; Water

## References
PMID 25966764, PMID 22024570, PMID 22791820, PMID 17189343, PMID 22303259, PMID 15147879, PMID 11461929, PMID 23995083